A KEGG organism pathway
Organism: Erwinia sorbitola (Prokaryotes > Bacteria > Enterobacteria > Erwinia) (part 2 of 3)
The steps and any description are KEGG's general ones. This genome's genes are matched to them by orthology.

[Reaction sequence 14]
Step 6: 1-alpha-D-[(1->4)-alpha-D-Glucosyl](n-1)-alpha-D-glucopyranoside <=> alpha,alpha-Trehalose. 1-alpha-D-[(1->4)-alpha-D-Glucosyl](n-1)-alpha-D-glucopyranoside + H2O <=> alpha,alpha-Trehalose + Maltodextrin (R11256, EC 3.2.1.141). Catalysed by maltooligosyltrehalose trehalohydrolase: treZ (GN242_10130).

[Reaction sequence 15]
Step 1: L-Valine <=> 3-Methyl-2-oxobutanoic acid. Reaction R01214 (GN242_20250), as in step 5 of reaction sequence 2.
Step 2: 3-Methyl-2-oxobutanoic acid <=> 2-Dehydropantoate. 5,10-Methylenetetrahydrofolate + 3-Methyl-2-oxobutanoic acid + H2O <=> Tetrahydrofolate + 2-Dehydropantoate (R01226, EC 2.1.2.11). Catalysed by 3-methyl-2-oxobutanoate hydroxymethyltransferase: panB (GN242_17295), panB (GN242_18480).
Step 3: 2-Dehydropantoate <=> (R)-Pantoate. (R)-Pantoate + NADP+ <=> 2-Dehydropantoate + NADPH + H+ (R02472, EC 1.1.1.169). Catalysed by 2-dehydropantoate 2-reductase: panE (GN242_16240).
Step 4: New starting compound: L-Aspartate <=> beta-Alanine. L-Aspartate <=> beta-Alanine + CO2 (R00489, EC 4.1.1.11). Catalysed by aspartate 1-decarboxylase: panD (GN242_17305).
Step 5: (R)-Pantoate + beta-Alanine <=> Pantothenate. ATP + (R)-Pantoate + beta-Alanine <=> AMP + Diphosphate + Pantothenate (R02473, EC 6.3.2.1). Catalysed by pantoate--beta-alanine ligase: panC (GN242_17300).

[Reaction sequence 16]
Step 1: 3-Methyl-2-oxobutanoic acid + Acetyl-CoA <=> alpha-Isopropylmalate. alpha-Isopropylmalate + CoA <=> Acetyl-CoA + 3-Methyl-2-oxobutanoic acid + H2O (R01213, EC 2.3.3.13). Catalysed by 2-isopropylmalate synthase: leuA (GN242_17690), leuA (GN242_19255).
Step 2: alpha-Isopropylmalate <=> (2R,3S)-3-Isopropylmalate. alpha-Isopropylmalate <=> 2-Isopropylmaleate + H2O (R03968, EC 4.2.1.33). Catalysed by 3-isopropylmalate/(R)-2-methylmalate dehydratase large subunit: leuC (GN242_17700), GN242_19200; 3-isopropylmalate/(R)-2-methylmalate dehydratase small subunit: leuD (GN242_17705), GN242_19195. Then: (2R,3S)-3-Isopropylmalate <=> 2-Isopropylmaleate + H2O (R04001, EC 4.2.1.33). Catalysed by 3-isopropylmalate/(R)-2-methylmalate dehydratase large subunit: leuC, GN242_19200; 3-isopropylmalate/(R)-2-methylmalate dehydratase small subunit: leuD, GN242_19195.
Step 3: (2R,3S)-3-Isopropylmalate => 4-Methyl-2-oxopentanoate. (2R,3S)-3-Isopropylmalate + NAD+ <=> (2S)-2-Isopropyl-3-oxosuccinate + NADH + H+ (R04426, EC 1.1.1.85). Catalysed by 3-isopropylmalate dehydrogenase: leuB (GN242_17695). Then: 4-Methyl-2-oxopentanoate + CO2 <=> (2S)-2-Isopropyl-3-oxosuccinate (R01652). Non-enzymatic.

[Reaction sequence 17]
Step 1: Chorismate <=> Prephenate (R01715, EC 5.4.99.5). Catalysed by chorismate mutase / prephenate dehydratase: pheA (GN242_04655); chorismate mutase / prephenate dehydrogenase: tyrA (GN242_04640).
Step 2: Prephenate <=> Phenylpyruvate. Prephenate <=> Phenylpyruvate + H2O + CO2 (R01373, EC 4.2.1.51, 4.2.1.91). Catalysed by cyclohexadienyl dehydratase: GN242_02965; chorismate mutase / prephenate dehydratase: pheA.
Step 3: Phenylpyruvate <=> L-Phenylalanine. L-Phenylalanine + 2-Oxoglutarate <=> Phenylpyruvate + L-Glutamate (R00694, EC 2.6.1.1, 2.6.1.57, 2.6.1.9). Catalysed by aspartate aminotransferase: GN242_07755; aspartate aminotransferase: GN242_13505; histidinol-phosphate aminotransferase: hisC; aromatic-amino-acid transaminase: GN242_19485.

[Reaction sequence 18]
Step 1: L-Serine <=> O-Acetyl-L-serine. L-Serine + Acetyl-CoA <=> O-Acetyl-L-serine + CoA (R00586, EC 2.3.1.30). Catalysed by serine O-acetyltransferase: cysE (GN242_20600).
Step 2: O-Acetyl-L-serine + Hydrogen sulfide <=> L-Cysteine. O-Acetyl-L-serine + Hydrogen sulfide <=> L-Cysteine + Acetate (R00897, EC 2.5.1.47). Catalysed by cysteine synthase: cysK (GN242_05715).

[Reaction sequence 19 (genes listed for only part of it)]
Step 1: Dimethylallyl diphosphate + Isopentenyl diphosphate <=> Geranyl diphosphate. Dimethylallyl diphosphate + Isopentenyl diphosphate <=> Diphosphate + Geranyl diphosphate (R01658, EC 2.5.1.1). Catalysed by farnesyl diphosphate synthase: ispA (GN242_16260).
Step 2: Geranyl diphosphate + Isopentenyl diphosphate <=> trans,trans-Farnesyl diphosphate. Geranyl diphosphate + Isopentenyl diphosphate <=> Diphosphate + trans,trans-Farnesyl diphosphate (R02003, EC 2.5.1.10). Catalysed by farnesyl diphosphate synthase: ispA.
Step 3: trans,trans-Farnesyl diphosphate + Isopentenyl diphosphate <=> Geranylgeranyl diphosphate. Reaction R02061. No gene is listed for this step.

[Reaction sequence 20 (genes listed for only part of it)]
Step 1: L-Aspartate <=> 4-Phospho-L-aspartate. Reaction R00480 (lysC, thrA, GN242_20400), as in step 1 of reaction sequence 13.
Step 2: 4-Phospho-L-aspartate <=> L-Aspartate 4-semialdehyde. Reaction R02291 (asd), as in step 2 of reaction sequence 13.
Step 3: L-Aspartate 4-semialdehyde <=> (2S,4S)-4-Hydroxy-2,3,4,5-tetrahydrodipicolinate. L-Aspartate 4-semialdehyde + Pyruvate <=> (2S,4S)-4-Hydroxy-2,3,4,5-tetrahydrodipicolinate + H2O (R10147, EC 4.3.3.7). Catalysed by 4-hydroxy-tetrahydrodipicolinate synthase: GN242_00035, dapA (GN242_05450), GN242_16605.
Step 4: (2S,4S)-4-Hydroxy-2,3,4,5-tetrahydrodipicolinate <=> 2,3,4,5-Tetrahydrodipicolinate. 2,3,4,5-Tetrahydrodipicolinate + NAD+ + H2O <=> (2S,4S)-4-Hydroxy-2,3,4,5-tetrahydrodipicolinate + NADH + H+ (R04198, EC 1.17.1.8). Catalysed by 4-hydroxy-tetrahydrodipicolinate reductase: dapB (GN242_17815). Alternatively: 2,3,4,5-Tetrahydrodipicolinate + NADP+ + H2O <=> (2S,4S)-4-Hydroxy-2,3,4,5-tetrahydrodipicolinate + NADPH + H+ (R04199, EC 1.17.1.8). Catalysed by 4-hydroxy-tetrahydrodipicolinate reductase: dapB.
Step 5: 2,3,4,5-Tetrahydrodipicolinate <=> LL-2,6-Diaminoheptanedioate. Reaction R07613. No gene is listed for this step.
Step 6: LL-2,6-Diaminoheptanedioate <=> meso-2,6-Diaminoheptanedioate (R02735, EC 5.1.1.7). Catalysed by diaminopimelate epimerase: dapF (GN242_20035).
Step 7: meso-2,6-Diaminoheptanedioate <=> L-Lysine. meso-2,6-Diaminoheptanedioate <=> L-Lysine + CO2 (R00451, EC 4.1.1.20). Catalysed by diaminopimelate decarboxylase: lysA (GN242_03895).

[Reaction sequence 21 (genes listed for only part of it)]
Step 1: Ammonia <=> L-Glutamine. ATP + L-Glutamate + Ammonia <=> ADP + Orthophosphate + L-Glutamine (R00253, EC 6.3.1.2). Catalysed by glutamine synthetase: GN242_21005.
Step 2: L-Glutamine <=> Carbamoyl phosphate. 2 ATP + L-Glutamine + HCO3- + H2O <=> 2 ADP + Orthophosphate + L-Glutamate + Carbamoyl phosphate (R00575, EC 6.3.5.5). Catalysed by carbamoyl-phosphate synthase large subunit: carB (GN242_17805); carbamoyl-phosphate synthase small subunit: carA (GN242_17810).
Step 3: Carbamoyl phosphate <=> L-Citrulline. Carbamoyl phosphate + L-Ornithine <=> Orthophosphate + L-Citrulline (R01398, EC 2.1.3.3). Catalysed by ornithine carbamoyltransferase: argF (GN242_02590).
Step 4: L-Citrulline <=> N-(L-Arginino)succinate. ATP + L-Citrulline + L-Aspartate <=> AMP + Diphosphate + N-(L-Arginino)succinate (R01954, EC 6.3.4.5). Catalysed by argininosuccinate synthase: GN242_20360.
Step 5: N-(L-Arginino)succinate <=> L-Arginine. N-(L-Arginino)succinate <=> Fumarate + L-Arginine (R01086, EC 4.3.2.1). Catalysed by argininosuccinate lyase: argH (GN242_20355).
Step 6: L-Arginine <=> CO2 + Ammonia. Reaction R13308. No gene is listed for this step.

[Reaction sequence 22 (genes listed for only part of it)]
Step 1: D-Glucose 1-phosphate <=> dTDP-glucose. dTTP + D-Glucose 1-phosphate <=> Diphosphate + dTDP-glucose (R02328, EC 2.7.7.24). Catalysed by glucose-1-phosphate thymidylyltransferase: rfbA (GN242_07190).
Step 2: dTDP-glucose <=> dTDP-4-oxo-6-deoxy-D-glucose. dTDP-glucose <=> dTDP-4-oxo-6-deoxy-D-glucose + H2O (R06513, EC 4.2.1.46). Catalysed by dTDP-glucose 4,6-dehydratase: rfbB (GN242_07185).
Step 3: dTDP-4-oxo-6-deoxy-D-glucose <=> dTDP-4-dehydro-beta-L-rhamnose (R06514, EC 5.1.3.13). Catalysed by dTDP-4-dehydrorhamnose 3,5-epimerase: rfbC (GN242_07225).
Step 4: dTDP-4-dehydro-beta-L-rhamnose <=> dTDP-L-rhamnose. Reaction R02777. No gene is listed for this step.

[Further reactions]
- 3-Oxo-OPC8-CoA <=> OPC6-CoA. OPC6-CoA + Acetyl-CoA <=> CoA + 3-Oxo-OPC8-CoA (R07891, EC 2.3.1.16). Catalysed by acetyl-CoA acyltransferase: fadI (GN242_06060), fadA (GN242_19890).
- 3-Oxo-OPC6-CoA <=> OPC4-CoA. OPC4-CoA + Acetyl-CoA <=> CoA + 3-Oxo-OPC6-CoA (R07895, EC 2.3.1.16). Catalysed by acetyl-CoA acyltransferase: fadI, fadA.
- 3-Oxo-OPC4-CoA <=> (+)-7-Isojasmonic acid CoA. (+)-7-Isojasmonic acid CoA + Acetyl-CoA <=> CoA + 3-Oxo-OPC4-CoA (R07899, EC 2.3.1.16). Catalysed by acetyl-CoA acyltransferase: fadI, fadA.
- Acetyl-CoA <=> Acetoacetyl-CoA. 2 Acetyl-CoA <=> CoA + Acetoacetyl-CoA (R00238, EC 2.3.1.16, 2.3.1.9). Catalysed by acetyl-CoA C-acetyltransferase: GN242_17420, GN242_20825; acetyl-CoA acyltransferase: fadI, fadA.
- trans-Anhydromevalonate 5-phosphate <=> Isopentenyl phosphate. trans-Anhydromevalonate 5-phosphate <=> Isopentenyl phosphate + CO2 (R12895, EC 4.1.1.126). Catalysed by flavin prenyltransferase: GN242_06260.
- 2-Phosphoglycolate <=> Glycolate. 2-Phosphoglycolate + H2O <=> Glycolate + Orthophosphate (R01334, EC 3.1.3.18). Catalysed by phosphoglycolate phosphatase: GN242_01580.
- Hydrogen peroxide <=> Oxygen. 2 Hydrogen peroxide <=> Oxygen + 2 H2O (R00009, EC 1.11.1.6). Catalysed by catalase: katE (GN242_08965).
- Glyoxylate + L-Glutamate <=> 2-Oxoglutarate + Glycine. Glycine + 2-Oxoglutarate <=> Glyoxylate + L-Glutamate (R00372, EC 2.6.1.-). Catalysed by 2-aminoadipate transaminase: GN242_09970.
- Glycine <=> L-Serine. 5,10-Methylenetetrahydrofolate + Glycine + H2O <=> Tetrahydrofolate + L-Serine (R00945, EC 2.1.2.1). Catalysed by glycine hydroxymethyltransferase: GN242_05145.
- Hydroxypyruvate <=> D-Glycerate. D-Glycerate + NAD+ <=> Hydroxypyruvate + NADH + H+ (R01388, EC 1.1.1.81). Catalysed by glyoxylate/hydroxypyruvate/2-ketogluconate reductase: ghrB (GN242_00080); glyoxylate/hydroxypyruvate reductase: ghrA (GN242_11725).
- Hydroxypyruvate <=> D-Glycerate. D-Glycerate + NADP+ <=> Hydroxypyruvate + NADPH + H+ (R01392, EC 1.1.1.79, 1.1.1.81). Catalysed by glyoxylate/hydroxypyruvate/2-ketogluconate reductase: ghrB; glyoxylate/hydroxypyruvate reductase: ghrA.
- Glycine <=> Ammonia. Glycine + Tetrahydrofolate + NAD+ <=> 5,10-Methylenetetrahydrofolate + Ammonia + CO2 + NADH + H+ (R01221, EC 1.4.1.27). Catalysed by glycine cleavage system P protein (glycine dehydrogenase): gcvP (GN242_03805); dihydrolipoyl dehydrogenase: lpdA (GN242_17460); glycine cleavage system T protein (aminomethyltransferase): gcvT (GN242_03795); glycine cleavage system H protein: gcvH (GN242_03800).
- 3,4-Dihydroxy-L-phenylalanine <=> 4,5-seco-Dopa. 3,4-Dihydroxy-L-phenylalanine + Oxygen <=> 4,5-seco-Dopa (R08836, EC 1.13.11.-). Catalysed by 4,5-DOPA dioxygenase extradiol: ygiD (GN242_02905).
- D-Fructose 6-phosphate <=> D-Mannose 6-phosphate. D-Mannose 6-phosphate <=> D-Fructose 6-phosphate (R00772, EC 5.3.1.8). Catalysed by mannose-6-phosphate isomerase: manA (GN242_09485), manA (GN242_15675).
- Anthraniloyl-CoA <=> 2-Methylquinolin-4-ol. Anthraniloyl-CoA + 2 Malonyl-CoA <=> 2-Methylquinolin-4-ol + 3 CO2 + 3 CoA (R12049, EC 2.3.1.-). Catalysed by acyl carrier protein: GN242_08675, acpP (GN242_12610), GN242_12935, GN242_12940, GN242_15190.
- Indoleglycerol phosphate <=> Indole. Indoleglycerol phosphate <=> Indole + D-Glyceraldehyde 3-phosphate (R02340, EC 4.2.1.20). Catalysed by tryptophan synthase alpha chain: trpA; tryptophan synthase beta chain: trpB.
- L-Methionine <=> S-Adenosyl-L-methionine. Orthophosphate + Diphosphate + S-Adenosyl-L-methionine <=> ATP + L-Methionine + H2O (R00177, EC 2.5.1.6). Catalysed by S-adenosylmethionine synthetase: metK (GN242_03685).
- L-4-Hydroxyphenylglycine + L-Arginine + L-Serine <=> Nocardicin G. 5 ATP + 3 L-4-Hydroxyphenylglycine + L-Arginine + L-Serine + H2O <=> 5 AMP + 5 Diphosphate + Nocardicin G + L-4-Hydroxyphenylglycyl-L-arginine (R10880). Catalysed by MbtH protein: GN242_07965.
- Prephenate <=> L-Arogenate. Oxaloacetate + L-Arogenate <=> L-Aspartate + Prephenate (R01731, EC 2.6.1.57). Catalysed by aromatic-amino-acid transaminase: GN242_19485.
- L-Arogenate <=> L-Phenylalanine. L-Arogenate <=> L-Phenylalanine + H2O + CO2 (R00691, EC 4.2.1.51, 4.2.1.91). Catalysed by cyclohexadienyl dehydratase: GN242_02965; chorismate mutase / prephenate dehydratase: pheA.
- L-Lysine <=> Cadaverine. L-Lysine <=> Cadaverine + CO2 (R00462, EC 4.1.1.18). Catalysed by lysine decarboxylase: ldcC (GN242_17040).
- L-Glutamate + L-Cysteine => gamma-L-Glutamyl-L-cysteine. ATP + L-Glutamate + L-Cysteine <=> ADP + Orthophosphate + gamma-L-Glutamyl-L-cysteine (R00894, EC 6.3.2.2). Catalysed by glutamate---cysteine ligase: gshA (GN242_04565).
- trans,trans-Farnesyl diphosphate <=> di-trans,poly-cis-Undecaprenyl diphosphate. trans,trans-Farnesyl diphosphate + 8 Isopentenyl diphosphate <=> di-trans,poly-cis-Undecaprenyl diphosphate + 8 Diphosphate (R06447, EC 2.5.1.31). Catalysed by undecaprenyl diphosphate synthase: ispU (GN242_17100).
- trans,trans-Farnesyl diphosphate <=> all-trans-Octaprenyl diphosphate. trans,trans-Farnesyl diphosphate + 5 Isopentenyl diphosphate <=> all-trans-Octaprenyl diphosphate + 5 Diphosphate (R09248, EC 2.5.1.90). Catalysed by octaprenyl-diphosphate synthase: ispB (GN242_02345).
- Acyl-carrier protein + Malonyl-CoA <=> Malonyl-[acyl-carrier protein]. Malonyl-CoA + Acyl-carrier protein <=> CoA + Malonyl-[acyl-carrier protein] (R01626, EC 2.3.1.39). Catalysed by [acyl-carrier-protein] S-malonyltransferase: fabD (GN242_12620).
- Acetyl-CoA <=> Malonyl-CoA. ATP + Acetyl-CoA + HCO3- <=> ADP + Orthophosphate + Malonyl-CoA (R00742, EC 6.4.1.2). Catalysed by acetyl-CoA carboxylase, biotin carboxylase subunit: accC (GN242_02070); acetyl-CoA carboxylase carboxyl transferase subunit alpha: accA (GN242_17045); acetyl-CoA carboxylase carboxyl transferase subunit beta: accD (GN242_06235); acetyl-CoA carboxylase biotin carboxyl carrier protein: accB (GN242_02075), GN242_07775.
- Acetaldehyde <=> Acetate. Acetaldehyde + NAD+ + H2O <=> Acetate + NADH + H+ (R00710, EC 1.2.1.3). Catalysed by aldehyde dehydrogenase (NAD+): GN242_08245.
- Acetate <=> Acetyl-CoA. ATP + Acetate + CoA <=> AMP + Diphosphate + Acetyl-CoA (R00235, EC 6.2.1.1). Catalysed by acetyl-CoA synthetase: acs (GN242_19275).
- Propanoyl-CoA + Acetyl-CoA <=> 2-Methylacetoacetyl-CoA. Propanoyl-CoA + Acetyl-CoA <=> CoA + 2-Methylacetoacetyl-CoA (R00927, EC 2.3.1.16). Catalysed by acetyl-CoA acyltransferase: fadI, fadA.
- cis-beta-D-Glucosyl-2-hydroxycinnamate <=> cis-2-Hydroxycinnamate. cis-beta-D-Glucosyl-2-hydroxycinnamate + H2O <=> cis-2-Hydroxycinnamate + D-Glucose (R04998, EC 3.2.1.21). Catalysed by beta-glucosidase: GN242_03545, bglX (GN242_14150).
- Acetaldehyde <=> Acetate. Acetaldehyde + NADP+ + H2O <=> Acetate + NADPH + H+ (R00711, EC 1.2.1.-). Catalysed by aldehyde dehydrogenase: GN242_10360.
- Malonyl-CoA <=> Dodecanoyl-[acyl-carrier protein]. Malonyl-CoA + Acetyl-CoA <=> Dodecanoyl-[acyl-carrier protein] (R11671). Catalysed by 3-oxoacyl-[acyl-carrier protein] reductase: fabG (GN242_12615), fabG (GN242_15175), GN242_18960; [acyl-carrier-protein] S-malonyltransferase: fabD.
- L-Aspartate <=> Oxaloacetate. L-Aspartate + 2-Oxoglutarate <=> Oxaloacetate + L-Glutamate (R00355, EC 2.6.1.1). Catalysed by aspartate aminotransferase: GN242_07755; aspartate aminotransferase: GN242_13505.
- Oxaloacetate <=> Phosphoenolpyruvate. ATP + Oxaloacetate <=> ADP + Phosphoenolpyruvate + CO2 (R00341, EC 4.1.1.49). Catalysed by phosphoenolpyruvate carboxykinase (ATP): pckA (GN242_01500).
- Pyruvate <=> Phosphoenolpyruvate. ATP + Pyruvate + H2O <=> AMP + Phosphoenolpyruvate + Orthophosphate (R00199, EC 2.7.9.2). Catalysed by pyruvate, water dikinase: ppsA (GN242_09110).
- Pyruvate <=> Phosphoenolpyruvate. ATP + Pyruvate <=> ADP + Phosphoenolpyruvate (R00200, EC 2.7.1.40). Catalysed by pyruvate kinase: pyk (GN242_08080), pykF (GN242_09180), pyk (GN242_11405).
- Pyruvate <=> Acetyl-CoA. Pyruvate + CoA + NAD+ <=> Acetyl-CoA + CO2 + NADH + H+ (R00209, EC 1.2.1.104). Catalysed by pyruvate dehydrogenase E1 component: aceE (GN242_17470); dihydrolipoyl dehydrogenase: lpdA; pyruvate dehydrogenase E2 component (dihydrolipoyllysine-residue acetyltransferase): aceF (GN242_17465).
- 4-Coumarate <=> 4-Hydroxystyrene. 4-Coumarate <=> 4-Hydroxystyrene + CO2 (R02952, EC 4.1.1.102). Catalysed by flavin prenyltransferase: GN242_06260.
- Sinapyl alcohol <=> Syringyl lignin (R03919, EC 1.11.1.21). Catalysed by catalase-peroxidase: katG (GN242_07810).
- L-Tyrosine <=> 3-(4-Hydroxyphenyl)pyruvate. L-Tyrosine + 2-Oxoglutarate <=> 3-(4-Hydroxyphenyl)pyruvate + L-Glutamate (R00734, EC 2.6.1.1, 2.6.1.57, 2.6.1.9). Catalysed by aspartate aminotransferase: GN242_07755; aspartate aminotransferase: GN242_13505; histidinol-phosphate aminotransferase: hisC; aromatic-amino-acid transaminase: GN242_19485.
- Coniferyl alcohol <=> Guaiacyl lignin (R02596, EC 1.11.1.21). Catalysed by catalase-peroxidase: katG.
- 4-Coumaryl alcohol <=> p-Hydroxyphenyl lignin (R04007, EC 1.11.1.21). Catalysed by catalase-peroxidase: katG.
- Dimethylallyl diphosphate <=> tRNA containing 6-isopentenyladenosine. Dimethylallyl diphosphate + tRNA adenine <=> Diphosphate + tRNA containing 6-isopentenyladenosine (R01122, EC 2.5.1.75). Catalysed by tRNA dimethylallyltransferase: miaA (GN242_18745).
- Dimethylallyl diphosphate <=> 1-Hydroxy-2-methyl-2-butenyl 4-diphosphate. Dimethylallyl diphosphate + 2 Oxidized ferredoxin + H2O <=> 1-Hydroxy-2-methyl-2-butenyl 4-diphosphate + 2 Reduced ferredoxin + 2 H+ (R08210, EC 1.17.7.4). Catalysed by 4-hydroxy-3-methylbut-2-en-1-yl diphosphate reductase: ispH.
- Menaquinone <=> Menaquinol. Menaquinone + H+ + NADH <=> Menaquinol + NAD+ (R02964, EC 1.6.5.2). Catalysed by NAD(P)H dehydrogenase (quinone): wrbA (GN242_06950); NAD(P)H dehydrogenase (quinone): GN242_10155.
- Isochorismate <=> (2S,3S)-2,3-Dihydro-2,3-dihydroxybenzoate. Isochorismate + H2O <=> (2S,3S)-2,3-Dihydro-2,3-dihydroxybenzoate + Pyruvate (R03037, EC 3.3.2.1). Catalysed by bifunctional isochorismate lyase / aryl carrier protein: GN242_02380.
- (2S,3S)-2,3-Dihydro-2,3-dihydroxybenzoate <=> 2,3-Dihydroxybenzoate. (2S,3S)-2,3-Dihydro-2,3-dihydroxybenzoate + NAD+ <=> 2,3-Dihydroxybenzoate + NADH + H+ (R01505, EC 1.3.1.28). Catalysed by 2,3-dihydro-2,3-dihydroxybenzoate dehydrogenase: dhbA (GN242_02375).
- 2,3-Dihydroxybenzoate <=> Enterochelin. 6 ATP + 3 2,3-Dihydroxybenzoate + 3 L-Serine <=> Enterochelin + 6 AMP + 6 Diphosphate (R07644, EC 6.3.2.14). Catalysed by bifunctional isochorismate lyase / aryl carrier protein: GN242_02380; enterobactin synthetase component D / holo-[acyl-carrier protein] synthase: GN242_06660; 2,3-dihydroxybenzoate---[aryl-carrier protein] ligase: entE (GN242_02385).
- Phylloquinol <=> Phylloquinone. Phylloquinone + NADH + H+ <=> Phylloquinol + NAD+ (R03816, EC 1.6.5.2). Catalysed by NAD(P)H dehydrogenase (quinone): wrbA; NAD(P)H dehydrogenase (quinone): GN242_10155.
- (S)-2-Acetolactate <=> (R)-Acetoin. (S)-2-Acetolactate <=> (R)-Acetoin + CO2 (R02948, EC 4.1.1.5). Catalysed by acetolactate decarboxylase: budA (GN242_21125).
- Diacetyl <=> (S)-Acetoin. Diacetyl + NADH + H+ <=> (S)-Acetoin + NAD+ (R09078, EC 1.1.1.304). Catalysed by meso-butanediol dehydrogenase / (S,S)-butanediol dehydrogenase / diacetyl reductase: GN242_02650, GN242_21115.
- L-Valine <=> 3-Methyl-2-oxobutanoic acid. L-Valine + Pyruvate <=> 3-Methyl-2-oxobutanoic acid + L-Alanine (R01215, EC 2.6.1.66). Catalysed by valine--pyruvate aminotransferase: GN242_00070; alanine-synthesizing transaminase: GN242_06365.
- L-Histidine <=> Histamine. L-Histidine <=> Histamine + CO2 (R01167, EC 4.1.1.22). Catalysed by histidine decarboxylase: GN242_16690.
- 2-Oxoglutarate <=> Succinyl-CoA. 2-Oxoglutarate + CoA + NAD+ <=> Succinyl-CoA + CO2 + NADH + H+ (R08549, EC 1.2.1.105). Catalysed by 2-oxoglutarate dehydrogenase E1 component: sucA (GN242_14620); dihydrolipoyl dehydrogenase: lpdA; 2-oxoglutarate dehydrogenase E2 component (dihydrolipoamide succinyltransferase): odhB (GN242_14615).
- L-Glutamate <=> 2-Oxoglutarate. 2 L-Glutamate + NADP+ <=> L-Glutamine + 2-Oxoglutarate + NADPH + H+ (R00114, EC 1.4.1.13). Catalysed by glutamate synthase (NADPH) large chain: GN242_02235.
- L-Glutamate <=> L-Glutamyl 5-phosphate. ATP + L-Glutamate <=> ADP + L-Glutamyl 5-phosphate (R00239, EC 2.7.2.11). Catalysed by glutamate 5-kinase: proB (GN242_16705).
- L-Glutamate <=> N-Acetyl-L-glutamate. Acetyl-CoA + L-Glutamate <=> CoA + N-Acetyl-L-glutamate (R00259, EC 2.3.1.1). Catalysed by amino-acid N-acetyltransferase: GN242_04075.
- N-Acetyl-L-glutamate <=> N-Acetyl-L-glutamate 5-phosphate. ATP + N-Acetyl-L-glutamate <=> ADP + N-Acetyl-L-glutamate 5-phosphate (R02649, EC 2.7.2.8). Catalysed by acetylglutamate kinase: argB (GN242_20365).
- L-Glutamate + L-Aspartate 4-semialdehyde <=> 2-Oxoglutarate + L-2,4-Diaminobutanoate (R06977, EC 2.6.1.76). Catalysed by diaminobutyrate-2-oxoglutarate transaminase: GN242_03015.
- Links L-2,4-Diaminobutanoate and 1,3-Diaminopropane. L-2,4-Diaminobutanoate <=> 1,3-Diaminopropane + CO2 (R07650, EC 4.1.1.86). Catalysed by L-2,4-diaminobutyrate decarboxylase: GN242_03020.
- Uroporphyrinogen I <=> Coproporphyrinogen I. Uroporphyrinogen I <=> Coproporphyrinogen I + 4 CO2 (R04972, EC 4.1.1.37). Catalysed by uroporphyrinogen decarboxylase: hemE.
- Heme <=> Heme O. Heme + H2O + trans,trans-Farnesyl diphosphate <=> Heme O + Diphosphate (R07411, EC 2.5.1.141). Catalysed by heme o synthase: cyoE (GN242_16225).
- 3-Phospho-D-glycerate <=> 3-Phospho-D-glyceroyl phosphate. ATP + 3-Phospho-D-glycerate <=> ADP + 3-Phospho-D-glyceroyl phosphate (R01512, EC 2.7.2.3). Catalysed by phosphoglycerate kinase: GN242_03720.
- 3-Phospho-D-glycerate <=> 3-Phosphonooxypyruvate. 3-Phospho-D-glycerate + NAD+ <=> 3-Phosphonooxypyruvate + NADH + H+ (R01513, EC 1.1.1.95). Catalysed by D-3-phosphoglycerate dehydrogenase / 2-oxoglutarate reductase: serA (GN242_03755), GN242_10095.
- L-Serine <=> Pyruvate. L-Serine <=> Pyruvate + Ammonia (R00220, EC 4.3.1.17, 4.3.1.19). Catalysed by L-serine dehydratase: GN242_11205; threonine dehydratase: ilvA (GN242_20240); L-serine/L-threonine ammonia-lyase: GN242_16635.
- L-Serine <=> O-Phospho-L-serine. O-Phospho-L-serine + H2O <=> L-Serine + Orthophosphate (R00582, EC 3.1.3.3). Catalysed by phosphoserine phosphatase: GN242_18050.
- O-Phospho-L-serine <=> 3-Phosphonooxypyruvate. O-Phospho-L-serine + 2-Oxoglutarate <=> 3-Phosphonooxypyruvate + L-Glutamate (R04173, EC 2.6.1.52). Catalysed by phosphoserine aminotransferase: serC (GN242_13605).
- L-Cystathionine <=> L-Homocysteine. L-Cystathionine + H2O <=> L-Homocysteine + Ammonia + Pyruvate (R01286, EC 4.4.1.13). Catalysed by cysteine-S-conjugate beta-lyase: metC (GN242_03030); cysteine-S-conjugate beta-lyase: GN242_11510.
- L-Homocysteine <=> L-Methionine. 5-Methyltetrahydrofolate + L-Homocysteine <=> Tetrahydrofolate + L-Methionine (R00946, EC 2.1.1.13). Catalysed by 5-methyltetrahydrofolate--homocysteine methyltransferase: metH (GN242_19615).
- 2-(2'-Methylthio)ethylmalic acid <=> 3-(2'-Methylthio)ethylmalic acid (R08620, EC 4.2.1.170). Catalysed by 3-isopropylmalate/(R)-2-methylmalate dehydratase large subunit: leuC, GN242_19200.
- 2-Oxo-5-methylthiopentanoic acid <=> Homomethionine. 2-Oxo-5-methylthiopentanoic acid + L-Amino acid <=> Homomethionine + 2-Oxo acid (R08622, EC 2.6.1.-). Catalysed by branched-chain amino acid aminotransferase: GN242_20250.
- L-Homocysteine <=> L-Methionine. 5-Methyltetrahydropteroyltri-L-glutamate + L-Homocysteine <=> Tetrahydropteroyltri-L-glutamate + L-Methionine (R04405, EC 2.1.1.14). Catalysed by 5-methyltetrahydropteroyltriglutamate--homocysteine methyltransferase: GN242_08140, metE (GN242_19960).
- D-Glycerate <=> 2-Phospho-D-glycerate. D-Glycerate + ATP <=> 2-Phospho-D-glycerate + ADP (R08572, EC 2.7.1.165). Catalysed by glycerate 2-kinase: GN242_08085, GN242_15640.
- 2-Phospho-D-glycerate <=> Phosphoenolpyruvate. 2-Phospho-D-glycerate <=> Phosphoenolpyruvate + H2O (R00658, EC 4.2.1.11). Catalysed by enolase 1/2/3: GN242_04195.
- 2-Phospho-D-glycerate <=> 3-Phospho-D-glycerate (R01518, EC 5.4.2.11). Catalysed by 2,3-bisphosphoglycerate-dependent phosphoglycerate mutase: gpmA (GN242_14450); 2,3-bisphosphoglycerate-dependent phosphoglycerate mutase: gpmB (GN242_17960).
- Ammonia <=> Carbamoyl phosphate. ATP + Ammonia + HCO3- <=> ADP + Carbamoyl phosphate + H2O (R00150, EC 2.7.2.2). Catalysed by carbamate kinase: GN242_15820.
- Ammonia <=> L-Glutamine. L-Glutamine + H2O <=> L-Glutamate + Ammonia (R00256, EC 3.5.1.2, 6.3.5.5). Catalysed by glutaminase: glsB (GN242_10490); carbamoyl-phosphate synthase large subunit: carB; carbamoyl-phosphate synthase small subunit: carA.
- L-Proline <=> (S)-1-Pyrroline-5-carboxylate. L-Proline + NAD+ <=> (S)-1-Pyrroline-5-carboxylate + NADH + H+ (R01248, EC 1.5.1.2). Catalysed by pyrroline-5-carboxylate reductase: proC (GN242_16485).
- L-Proline <=> (S)-1-Pyrroline-5-carboxylate. L-Proline + NADP+ <=> (S)-1-Pyrroline-5-carboxylate + NADPH + H+ (R01251, EC 1.5.1.2). Catalysed by pyrroline-5-carboxylate reductase: proC.
- L-Proline <=> (S)-1-Pyrroline-5-carboxylate. L-Proline + Quinone <=> (S)-1-Pyrroline-5-carboxylate + Hydroquinone (R01253, EC 1.5.5.2). Catalysed by RHH-type transcriptional regulator, proline utilization regulon repressor / proline dehydrogenase / delta 1-pyrroline-5-carboxylate dehydrogenase: putA (GN242_11780).
- ATP + Glycerol <=> ADP + sn-Glycerol 3-phosphate (R00847, EC 2.7.1.30). Catalysed by glycerol kinase: glpK (GN242_20465).
- Links Glycerol and Glycerone. Glycerol + NAD+ <=> Glycerone + NADH + H+ (R01034, EC 1.1.1.6). Catalysed by glycerol dehydrogenase: GN242_11495.
- Links D-Glyceraldehyde and D-Glycerate. D-Glyceraldehyde + NAD+ + H2O <=> D-Glycerate + NADH + H+ (R01752, EC 1.2.1.3). Catalysed by aldehyde dehydrogenase (NAD+): GN242_08245.
- Phosphatidate <=> CDP-diacylglycerol. CDP-diacylglycerol + H2O <=> CMP + Phosphatidate (R01797, EC 3.6.1.26). Catalysed by CDP-diacylglycerol pyrophosphatase: GN242_20550.
- CDP-diacylglycerol <=> Phosphatidylserine. CDP-diacylglycerol + L-Serine <=> CMP + Phosphatidylserine (R01800, EC 2.7.8.8). Catalysed by CDP-diacylglycerol---serine O-phosphatidyltransferase: pssA (GN242_04715).
- Phosphatidylserine <=> Phosphatidylethanolamine. Phosphatidylserine <=> Phosphatidylethanolamine + CO2 (R02055, EC 4.1.1.65). Catalysed by phosphatidylserine decarboxylase: psd (GN242_18810).
- Phosphatidate <=> CDP-diacylglycerol. CTP + Phosphatidate <=> Diphosphate + CDP-diacylglycerol (R01799, EC 2.7.7.41). Catalysed by phosphatidate cytidylyltransferase: cdsA (GN242_17095), GN242_19635.
- Phosphatidate <=> 1-Acyl-sn-glycerol 3-phosphate. Phosphatidate + CoA <=> 1-Acyl-sn-glycerol 3-phosphate + Acyl-CoA (R02241, EC 2.3.1.51). Catalysed by 1-acyl-sn-glycerol-3-phosphate acyltransferase: GN242_02990.
- 1,2-Diacyl-sn-glycerol <=> Phosphatidate. ATP + 1,2-Diacyl-sn-glycerol <=> ADP + Phosphatidate (R02240, EC 2.7.1.107). Catalysed by diacylglycerol kinase (ATP): GN242_19550.
- Phosphatidylcholine <=> (9Z,12Z,15Z)-Octadecatrienoic acid. Phosphatidylcholine + H2O <=> 1-Acyl-sn-glycero-3-phosphocholine + (9Z,12Z,15Z)-Octadecatrienoic acid (R07859, EC 3.1.1.4). Catalysed by phospholipase A1/A2: pldA (GN242_19995).
- Phosphatidylcholine <=> (9Z,12Z,15Z)-Octadecatrienoic acid. Phosphatidylcholine + H2O <=> 2-Acyl-sn-glycero-3-phosphocholine + (9Z,12Z,15Z)-Octadecatrienoic acid (R07860, EC 3.1.1.32). Catalysed by phospholipase A1/A2: pldA.
- ADP <=> ATP. ATP + NDP <=> ADP + Nucleoside triphosphate (R00331, EC 2.7.4.6). Catalysed by nucleoside-diphosphate kinase: GN242_05215.
- L-Glutamate 5-semialdehyde <=> L-Glutamyl 5-phosphate. L-Glutamate 5-semialdehyde + Orthophosphate + NADP+ <=> L-Glutamyl 5-phosphate + NADPH + H+ (R03313, EC 1.2.1.41). Catalysed by glutamate-5-semialdehyde dehydrogenase: proA (GN242_16700).
- N-Acetyl-L-glutamate 5-semialdehyde <=> N-Acetyl-L-glutamate 5-phosphate. N-Acetyl-L-glutamate 5-semialdehyde + Orthophosphate + NADP+ <=> N-Acetyl-L-glutamate 5-phosphate + NADPH + H+ (R03443, EC 1.2.1.38). Catalysed by N-acetyl-gamma-glutamyl-phosphate reductase: argC (GN242_08500).
- L-Ornithine <=> Putrescine. L-Ornithine <=> Putrescine + CO2 (R00670, EC 4.1.1.17). Catalysed by ornithine decarboxylase: speC (GN242_03575).

This pathway is Biosynthesis of secondary metabolites - Erwinia sorbitola.
KEGG pathway erwi01110
